A KEGG organism pathway
Organism: Enterobacter sp. 638 (Prokaryotes > Bacteria > Enterobacteria > Enterobacter)
Projected from a reference pathway through KEGG orthologs, so not all of it need apply to this organism.

Genes
- Ent638_1675: glyceraldehyde-3-phosphate dehydrogenase [K00134; EC 1.2.1.12]
- Ent638_1955: glyceraldehyde-3-phosphate dehydrogenase, type I [K00134; EC 1.2.1.12]

The pathway described above: Pathogenic Escherichia coli infection - Enterobacter sp. 638
KEGG pathway ent05130
Class: Human Diseases > Infectious disease: bacterial
